Propanoate metabolism in Dinoroseobacter shibae DFL 12 = DSM 16493
Subsystem of KBase model GCF_000018145.1, a genome-scale metabolic model of Dinoroseobacter shibae DFL 12 = DSM 16493. It holds 7 reactions and 10 genes.
The model file names no subsystems; reactions are grouped by the subsystem or pathway that their identifiers have in BiGG, VMH, KEGG or MetaCyc, so a group may be only a fragment of its pathway.

1. 2-Methyl-3-oxopropanoate:NAD+ oxidoreductase (CoA-propanoylating) (rxn00671_c0), EC 1.2.1.27
   NAD + CoA + 3-Oxo-2-methylpropanoate <-> NADH + CO2 + Propionyl-CoA  (cytosol)
   Genes: DSHI_RS08895

2. propanoyl-CoA:phosphate propanoyltransferase (rxn00670_c0), EC 2.3.1.-, 2.3.1.222, 2.3.1.8
   Phosphate + Propionyl-CoA <-> CoA + Propionyl phosphate  (cytosol)
   Genes: DSHI_RS09315 and DSHI_RS03240

3. ATP:propanoate phosphotransferase (rxn00985_c0), EC 2.7.2.1, 2.7.2.15
   ATP + Propionate <-> ADP + Propionyl phosphate  (cytosol)
   Genes: DSHI_RS03235 and DSHI_RS10420

4. Propanoate:CoA ligase (ADP-forming) (rxn00669_c0), EC 6.2.1.13
   ATP + CoA + Propionate <-> ADP + Phosphate + Propionyl-CoA  (cytosol)
   Genes: DSHI_RS04225 and DSHI_RS07920 and DSHI_RS17980 and DSHI_RS07120

5. ATP:propanoate adenylyltransferase (rxn00986_c0), EC 6.2.1.1, 6.2.1.17
   PPi + Propionyladenylate -> ATP + Propionate  (cytosol)
   Genes: DSHI_RS04225 and DSHI_RS17980 and DSHI_RS07920 and DSHI_RS07120

6. Propionyladenylate:CoA propionyltransferase (rxn00675_c0), EC 6.2.1.1, 6.2.1.17
   CoA + Propionyladenylate -> AMP + H+ + Propionyl-CoA  (cytosol)
   Genes: DSHI_RS04225 and DSHI_RS07920 and DSHI_RS17980 and DSHI_RS07120

7. Acetoacetyl-CoA:acetate CoA-transferase (rxn00990_c0), EC 2.8.3.-, 2.8.3.8
   Acetate + Acetoacetyl-CoA <-> Acetyl-CoA + Acetoacetate  (cytosol)
   Genes: DSHI_RS03630